bin.5.orig (franciscozorrilla/metaGEM): Nucleotide Salvage Pathway
Organism: an organism or community that the file does not name
59 reactions and 19 genes.
The model file names no subsystems; reactions are grouped by the subsystem or pathway that their identifiers have in BiGG, VMH, KEGG or MetaCyc, so a group may be only a fragment of its pathway.

reaction | equation | compartment | EC | gene rule | PMID
ADK1: Adenylate kinase | AMP + ATP ⇌ 2 ADP | cytosol | 2.7.4.3 | NODE_4041_length_1481_cov_2_082749 | -
ADK3: Adentylate kinase (GTP) | AMP + GTP ⇌ ADP + GDP | cytosol | 2.7.4.4 | NODE_4041_length_1481_cov_2_082749 | -
ADK4: Adentylate kinase (ITP) | AMP + ITP ⇌ ADP + IDP | cytosol | - | NODE_4041_length_1481_cov_2_082749 | -
ADNK1: Adenosine kinase | Adenosine + ATP → ADP + AMP + H+ | cytosol | 2.7.1.74 | NODE_4041_length_1481_cov_2_082749 | -
AP4AS: Ap4A synthetase | 2 ATP + H+ → P1,P4-Bis(5'-adenosyl) tetraphosphate + Diphosphate | cytosol | 2.7.7 | NODE_2022_length_2253_cov_2_501820 | -
AP4AH: Ap4A hydrolase | P1,P4-Bis(5'-adenosyl) tetraphosphate + H2O → 2 ADP + 2 H+ | cytosol | 3.6.1.41 | - | -
CMPN: CMP nucleosidase | CMP + H2O → Cytosine + Alpha-D-Ribose 5-phosphate | cytosol | 3.2.2.10 | - | -
CSND: Cytosine deaminase | Cytosine + H+ + H2O → Ammonium + Uracil | cytosol | 3.5.4.1 | NODE_3394_length_1636_cov_2_309298 | -
UPPRT: Uracil phosphoribosyltransferase | 5-Phospho-alpha-D-ribose 1-diphosphate + Uracil → Diphosphate + UMP | cytosol | 2.4.2.9 | NODE_6644_length_1095_cov_1_711538 | -
UMPK: UMP kinase | ATP + UMP ⇌ ADP + UDP | cytosol | 2.7.4.4 | NODE_3575_length_1590_cov_2_139414 or NODE_7667_length_1011_cov_2_060669 | -
CYTK1: Cytidylate kinase (CMP) | ATP + CMP ⇌ ADP + CDP | cytosol | 2.7.4.25 | NODE_3575_length_1590_cov_2_139414 or NODE_7667_length_1011_cov_2_060669 | -
PYK4: Pyruvate kinase(4) | CDP + H+ + Phosphoenolpyruvate → CTP + Pyruvate | cytosol | 2.7.1.40 | - | -
RNTR3: Ribonucleoside triphosphate reductase  CTP | CTP + Reduced thioredoxin → DCTP + H2O + Oxidized thioredoxin | cytosol | 1.17.4.2 | NODE_4499_length_1381_cov_2_301659 | -
RNTR3c: Ribonucleoside-triphosphate reductase (CTP) (flavodoxin) | CTP + Flavodoxin (reduced) - obsolete → DCTP + H2O + Flavodoxin (oxidized) - obsolete | cytosol | - | NODE_4499_length_1381_cov_2_301659 or (NODE_4499_length_1381_cov_2_301659 and NODE_4626_length_1359_cov_2_444785) | -
RNTR3c2: Ribonucleoside-triphosphate reductase (CTP) (flavodoxin) | CTP + 2 Flavodoxin reduced + 2 H+ → DCTP + 2 Flavodoxin semi oxidized + H2O | cytosol | - | NODE_4499_length_1381_cov_2_301659 or (NODE_4499_length_1381_cov_2_301659 and NODE_4626_length_1359_cov_2_444785) | -
CYTK2: Cytidylate kinase (dCMP) | ATP + DCMP ⇌ ADP + DCDP | cytosol | 2.7.4.25 | NODE_3575_length_1590_cov_2_139414 or NODE_7667_length_1011_cov_2_060669 | -
DADK: Deoxyadenylate kinase | ATP + DAMP ⇌ ADP + DADP | cytosol | 2.7.4.3 | NODE_4041_length_1481_cov_2_082749 or NODE_4617_length_1361_cov_2_177642 | -
DGUNC: Diguanylate cyclase | 2 GTP → 2 Diphosphate + Cyclic diguanosine monophosphate | cytosol | - | NODE_1389_length_2839_cov_2_348779 or NODE_2689_length_1886_cov_2_168214 or NODE_5514_length_1222_cov_1_657241 or NODE_6305_length_1128_cov_1_899348 | -
GSNK: Guanosine kinase | ATP + Guanosine → ADP + GMP + H+ | cytosol | 2.7.1.73 | - | -
GK1: Guanylate kinase (GMP:ATP) | ATP + GMP ⇌ ADP + GDP | cytosol | 2.7.4.8 | - | -
INSK: Insosine kinase | ATP + Inosine → ADP + H+ + IMP | cytosol | 2.7.1.73 | - | -
LDGUNPD: Linear diguanylate phosphodiesterase | H2O + 5-Phosphoguanylyl(3->5)guanosine → 2 GMP + H+ | cytosol | - | - | -
NDPK2: Nucleoside-diphosphate kinase (ATP:UDP) | ATP + UDP ⇌ ADP + UTP | cytosol | 2.7.4.6 | - | -
RNTR4: Ribonucleoside triphosphate reductase  UTP | Reduced thioredoxin + UTP → DUTP + H2O + Oxidized thioredoxin | cytosol | 1.17.4.2 | NODE_4499_length_1381_cov_2_301659 | -
NDPK6: Nucleoside-diphosphate kinase (ATP:dUDP) | ATP + DUDP ⇌ ADP + DUTP | cytosol | 2.7.4.6 | - | -
RNTR4c: Ribonucleoside-triphosphate reductase (UTP) (flavodoxin) | UTP + Flavodoxin (reduced) - obsolete → DUTP + H2O + Flavodoxin (oxidized) - obsolete | cytosol | - | NODE_4499_length_1381_cov_2_301659 or (NODE_4499_length_1381_cov_2_301659 and NODE_4626_length_1359_cov_2_444785) | -
RNTR4c2: Ribonucleoside-triphosphate reductase (UTP) (flavodoxin) | 2 Flavodoxin reduced + 2 H+ + UTP → DUTP + 2 Flavodoxin semi oxidized + H2O | cytosol | - | NODE_4499_length_1381_cov_2_301659 or (NODE_4499_length_1381_cov_2_301659 and NODE_4626_length_1359_cov_2_444785) | -
NNATr: Nicotinate-nucleotide adenylyltransferase | ATP + H+ + Nicotinate D-ribonucleotide ⇌ Deamino-NAD+ + Diphosphate | cytosol | 2.7.7.18 | NODE_2705_length_1878_cov_2_498080 | -
NTD3: 5'-nucleotidase (dCMP) | DCMP + H2O → Deoxycytidine + Phosphate | cytosol | 3.1.3.89 | NODE_5901_length_1173_cov_2_084079 | -
DCYTD: Deoxycytidine deaminase | Deoxycytidine + H+ + H2O → Deoxyuridine + Ammonium | cytosol | 3.5.4.5 | - | -
DURIK1: Deoxyuridine kinase (ATP:Deoxyuridine) | ATP + Deoxyuridine → ADP + DUMP + H+ | cytosol | 2.7.1.21 | - | -
NTD1: 5'-nucleotidase (dUMP) | DUMP + H2O → Deoxyuridine + Phosphate | cytosol | 3.1.3.89 | NODE_5901_length_1173_cov_2_084079 | -
TMDS: Thymidylate synthase | DUMP + 5,10-Methylenetetrahydrofolate → 7,8-Dihydrofolate + DTMP | cytosol | 2.1.1.45 | - | -
DTMPK: DTMP kinase | ATP + DTMP ⇌ ADP + DTDP | cytosol | 2.7.4.9 | NODE_2119_length_2192_cov_1_653720 | -
NDPK4: Nucleoside-diphosphate kinase (ATP:dTDP) | ATP + DTDP ⇌ ADP + DTTP | cytosol | 2.7.4.6 | - | -
NTD5: 5'-nucleotidase (dTMP) | DTMP + H2O → Phosphate + Thymidine | cytosol | 3.1.3.89 | NODE_5901_length_1173_cov_2_084079 | -
TMDK1: Thymidine kinase (ATP:thymidine) | ATP + Thymidine → ADP + DTMP + H+ | cytosol | 2.7.1.21 | - | -
TMDPP: Thymidine phosphorylase | Phosphate + Thymidine ⇌ 2-Deoxy-D-ribose 1-phosphate + Thymine | cytosol | 2.4.2.4 | - | -
PUNP2: Purine-nucleoside phosphorylase (Deoxyadenosine) | Deoxyadenosine + Phosphate ⇌ 2-Deoxy-D-ribose 1-phosphate + Adenine | cytosol | 2.4.2.1 | NODE_737_length_4270_cov_2_187663 | -
PUNP4: Purine-nucleoside phosphorylase (Deoxyguanosine) | Deoxyguanosine + Phosphate ⇌ 2-Deoxy-D-ribose 1-phosphate + Guanine | cytosol | 2.4.2.4 | NODE_737_length_4270_cov_2_187663 | -
PUNP6: Purine-nucleoside phosphorylase (Deoxyinosine) | Deoxyinosine + Phosphate ⇌ 2-Deoxy-D-ribose 1-phosphate + Hypoxanthine | cytosol | 2.4.2.4 | NODE_737_length_4270_cov_2_187663 | -
PUNP5: Purine-nucleoside phosphorylase (Inosine) | Inosine + Phosphate ⇌ Hypoxanthine + Alpha-D-Ribose 1-phosphate | cytosol | 2.4.2.15 | NODE_737_length_4270_cov_2_187663 | -
PUNP1: Purine-nucleoside phosphorylase (Adenosine) | Adenosine + Phosphate ⇌ Adenine + Alpha-D-Ribose 1-phosphate | cytosol | 2.4.2.1 | NODE_737_length_4270_cov_2_187663 | -
PUNP3: Purine-nucleoside phosphorylase (Guanosine) | Guanosine + Phosphate ⇌ Guanine + Alpha-D-Ribose 1-phosphate | cytosol | 2.4.2.15 | NODE_737_length_4270_cov_2_187663 | -
PUNP7: Purine-nucleoside phosphorylase (Xanthosine) | Phosphate + Xanthosine ⇌ Alpha-D-Ribose 1-phosphate + Xanthine | cytosol | 2.4.2.1 | NODE_737_length_4270_cov_2_187663 | -
XPPT: Xanthine phosphoribosyltransferase | 5-Phospho-alpha-D-ribose 1-diphosphate + Xanthine → Diphosphate + Xanthosine 5'-phosphate | cytosol | 2.4.2.8 | NODE_4949_length_1303_cov_2_890224 | -
URIDK2r: Uridylate kinase (dUMP) | ATP + DUMP ⇌ ADP + DUDP | cytosol | 2.7.4.9 | NODE_3575_length_1590_cov_2_139414 or NODE_7667_length_1011_cov_2_060669 | -
NTD6: 5'-nucleotidase (dAMP) | DAMP + H2O → Deoxyadenosine + Phosphate | cytosol | 3.1.3.89 | NODE_5901_length_1173_cov_2_084079 | -
NTD8: 5'-nucleotidase (dGMP) | DGMP + H2O → Deoxyguanosine + Phosphate | cytosol | 3.1.3.89 | NODE_5901_length_1173_cov_2_084079 | -
RNTR1: Ribonucleoside triphosphate reductase  ATP | ATP + Reduced thioredoxin → DATP + H2O + Oxidized thioredoxin | cytosol | 1.17.4.2 | NODE_4499_length_1381_cov_2_301659 | -
DATPHs: DATP amine hydrolysis (spontaneous) | DATP + H+ + H2O → DITP + Ammonium | cytosol | - | none (spontaneous) | -
NTPP10: Nucleoside triphosphate pyrophosphorylase (ditp) | DITP + H2O → DIMP + H+ + Diphosphate | cytosol | 3.6.1.66 | - | -
NTD12: 5'-nucleotidase (dIMP) | DIMP + H2O → Deoxyinosine + Phosphate | cytosol | - | NODE_5901_length_1173_cov_2_084079 | -
RNTR1c: Ribonucleoside-triphosphate reductase (ATP) (flavodoxin) | ATP + Flavodoxin (reduced) - obsolete → DATP + H2O + Flavodoxin (oxidized) - obsolete | cytosol | - | NODE_4499_length_1381_cov_2_301659 or (NODE_4499_length_1381_cov_2_301659 and NODE_4626_length_1359_cov_2_444785) | -
RNTR1c2: Ribonucleoside-triphosphate reductase (ATP) (flavodoxin) | ATP + 2 Flavodoxin reduced + 2 H+ → DATP + 2 Flavodoxin semi oxidized + H2O | cytosol | - | NODE_4499_length_1381_cov_2_301659 or (NODE_4499_length_1381_cov_2_301659 and NODE_4626_length_1359_cov_2_444785) | -
RNTR2: Ribonucleoside triphosphate reductase  GTP | GTP + Reduced thioredoxin → DGTP + H2O + Oxidized thioredoxin | cytosol | 1.17.4.2 | NODE_4499_length_1381_cov_2_301659 | -
NTPTP1: Nucleoside triphosphate tripolyhydrolase | DGTP + H2O → Deoxyguanosine + Inorganic triphosphate | cytosol | 3.1.5.1 | NODE_6131_length_1148_cov_2_397072 | -
RNTR2c: Ribonucleoside-triphosphate reductase (GTP) (flavodoxin) | GTP + Flavodoxin (reduced) - obsolete → DGTP + H2O + Flavodoxin (oxidized) - obsolete | cytosol | - | NODE_4499_length_1381_cov_2_301659 or (NODE_4499_length_1381_cov_2_301659 and NODE_4626_length_1359_cov_2_444785) | -
RNTR2c2: Ribonucleoside-triphosphate reductase (GTP) (flavodoxin) | 2 Flavodoxin reduced + GTP + 2 H+ → DGTP + 2 Flavodoxin semi oxidized + H2O | cytosol | - | NODE_4499_length_1381_cov_2_301659 or (NODE_4499_length_1381_cov_2_301659 and NODE_4626_length_1359_cov_2_444785) | -